# Homologous recombination - Methanothermobacter sp. MT-2
KEGG pathway metz03440
Organism: Methanothermobacter sp. MT-2 (Prokaryotes > Archaea > Methanobacteriota > Methanothermobacter)
The steps and any description are KEGG's general ones. This genome's genes are matched to them by orthology.
Class: Genetic Information Processing > Replication and repair

Genes
METMT2_0082: predicted single-stranded-DNA-specific exonuclease [K07462; EC 3.1.-.-]
METMT2_0628: phosphoesterase DHHA1 [K07462; EC 3.1.-.-]
METMT2_0038: conserved hypothetical protein [K07466]
